Propanoate metabolism in Geobacillus vulcani PSS1
Subsystem of AGORA 1.03 Geobacillus vulcani PSS1, a genome-scale metabolic model of Geobacillus vulcani PSS1. It holds 10 reactions and 19 genes.

reaction | equation | compartment | EC | gene rule | PMID
Acetoacetyl Coenzyme A:Acetate Coa-Transferase | acetoacetate + ATP + Coenzyme A -> Acetoacetyl-CoA + AMP + Diphosphate | cytosol | 6.2.1.16 | g.241237.CDS.3023 or (g.241237.CDS.3335 and (g.241237.CDS.3619 or g.241237.CDS.1753 or g.241237.CDS.617 or g.241237.CDS.3012 or g.241237.CDS.3247 or g.241237.CDS.1214 or g.241237.CDS.2104 or g.241237.CDS.3468 or g.241237.CDS.3335)) | -
2-Methylisocitrate Dehydratase | (Z)-but-2-ene-1,2,3-tricarboxylate + Water <-> (2S,3R)-3-hydroxybutane-1,2,3-tricarboxylate | cytosol | 4.2.1.99 | g.241237.CDS.3431 | -
Methylmalonyl-CoA mutase | Succinyl-CoA <-> (R)-methylmalonyl-CoA(5-) | cytosol | - | g.241237.CDS.2396 or g.241237.CDS.1338 | -
methylmalonyl-CoA epimerase | (R)-methylmalonyl-CoA(5-) <-> (S)-methylmalonyl-CoA(5-) | cytosol | 5.1.99.1 | g.241237.CDS.2765 | -
S 2 Methyl 3 oxopropanoyl CoA pyruvate carboxyltransferase | (S)-methylmalonyl-CoA(5-) + pyruvate <-> Oxaloacetate + Propanoyl-CoA | cytosol | - | g.241237.CDS.3589 | -
Malonyl CoA pyruvate carboxytransferase | Malonyl-CoA + pyruvate <-> Acetyl-CoA + Oxaloacetate | cytosol | - | g.241237.CDS.3589 | -
Phosphate acetyltransferase | hydrogenphosphate + Propanoyl-CoA -> Coenzyme A + Propanoyl phosphate | cytosol | 2.3.1.222, 2.3.1.8 | g.241237.CDS.1491 | -
Propionate kinase | ADP + Propanoyl phosphate <-> ATP + propionate | cytosol | 2.7.2.15 | g.241237.CDS.1670 | -
Acetate Coenzyme A Ligase (ADP-Forming) | ATP + Coenzyme A + propionate -> ADP + hydrogenphosphate + Propanoyl-CoA | cytosol | 6.2.1.13 | g.241237.CDS.1475 and unknown gene | -
3-Oxopropanoate:NADP+ oxidoreductase (decarboxylating, CoA-acetylating) | Coenzyme A + 3-oxopropanoate + Nicotinamide adenine dinucleotide phosphate <-> proton + Malonyl-CoA + Nicotinamide adenine dinucleotide phosphate - reduced | cytosol | - | g.241237.CDS.3069 | -